Histidine metabolism in Helicobacter pylori GAM260Bi
Subsystem of AGORA2 Helicobacter pylori GAM260Bi, a genome-scale metabolic model of Helicobacter pylori GAM260Bi, version 2.01. It holds 3 reactions and 4 genes.
Reactions are grouped by the subsystem they have in other AGORA2 strains.

1. Imidazole Acetaldeyde Dehydrogenase (IMACTD), EC 1.2.1.3
   H2O + imidazole-4-acetaldehyde + NAD+ => 2 H+ + imidazol-4-ylacetate + NADH  (cytoplasm)
   Genes: WP_001953056.1
   Rhea 31062; KEGG R04065; MetaNetX MNXR95745

2. iad[c] amidohydrolase (INHINDH), EC 3.5.1.4
   H2O + Indole-3-acetamide => indole-3-acetate + Ammonium  (cytoplasm)
   Genes: HMPREF1417_RS05850
   MetaNetX MNXR81679

3. Imidazolonepropionase (IZPN), EC 3.5.2.7
   4-Imidazolone-5-propanoate + H2O => N-Formimidoyl-L-glutamate + H+  (cytoplasm)
   Genes: HMPREF1417_RS10125 or WP_025448142.1
   Rhea 23663; KEGG R02288; MetaNetX MNXR100896